created_PA14 (Linelili/Creation_Pipeline): Citrate cycle (TCA cycle)
Organism: Pseudomonas aeruginosa UCBPP-PA14
15 reactions and 26 genes.

reaction | equation | compartment | EC | gene rule | PMID
rJB00270: succinate dehydrogenase | FADH2 + Ubiquinone-9 → Ubiquinol-9 + FAD | cytosol | - | PA14_44030 and PA14_44020 and PA14_44060 and PA14_44050 | -
rxn00154: pyruvate dehydrogenase | NAD + CoA + Pyruvate → NADH + CO2 + Acetyl-CoA | cytosol | 1.2.4.1, 1.8.1.4, 2.3.1.12 | PA14_66290 and PA14_66310 and PA14_63850 and PA14_19900 and PA14_19910 | -
rxn09953: Acetoin dehydrogenase | NAD + CoA + ACTN ⇌ NADH + Acetyl-CoA + H+ + Acetaldehyde | cytosol | 2.3.1.190 | PA14_10260 and PA14_10250 and PA14_10240 | -
rxn01241: pyruvate dehydrogenase (dihydrolipoamide dehydrogenase) | NAD + Dihydrolipoamide ⇌ NADH + H+ + Lipoamide | cytosol | 1.8.1.4 | PA14_43970 | -
rxn00799: fumarase | L-Malate ⇌ H2O + Fumarate | cytosol | 4.2.1.2 | PA14_53220 or PA14_58030 or PA14_56300 | -
rxn08527: fumarate reductase | Fumarate + Menaquinol 8 → Succinate + Menaquinone 8 | cytosol | 1.3.99.1 | PA14_44060 and PA14_44050 and PA14_44030 and PA14_44020 | - Closed in the default model.
rxn00974: Aconitate hydratase | Citrate ⇌ H2O + cis-Aconitate | cytosol | 4.2.1.3, 4.2.1.4 | PA14_41470 or PA14_44290 or PA14_53970 | -
rxn01388: Aconitate hydratase | Isocitrate ⇌ H2O + cis-Aconitate | cytosol | 4.2.1.3 | PA14_41470 or PA14_44290 or PA14_53970 | -
rxn00973: aconitase | Citrate ⇌ Isocitrate | cytosol | 4.2.1.3 | PA14_41470 or PA14_44290 | -
rxn01387: Isocitrate:NADP+ oxidoreductase (decarboxylating) | NADP + Isocitrate ⇌ NADPH + H+ + Oxalosuccinate | cytosol | 1.1.1.42 | PA14_30180 or PA14_30190 | -
rxn00199: Oxalosuccinate:NADP+ oxidoreductase (decarboxylating) | H+ + Oxalosuccinate ⇌ CO2 + 2-Oxoglutarate | cytosol | 1.1.1.42 | PA14_30180 or PA14_30190 | -
rxn08094: 2-oxoglutarate dehydrogenase | NAD + CoA + 2-Oxoglutarate → NADH + CO2 + Succinyl-CoA | cytosol | 1.2.4.2, 1.8.1.4, 2.3.1.61 | PA14_63850 and PA14_44010 and PA14_44000 | -
rxn08900: Malate dehydrogenase (ubiquinone 8 as acceptor) | L-Malate + Ubiquinone-8 → Oxaloacetate + Ubiquinol-8 | cytosol | 1.1.5.4, 1.1.99.16 | PA14_19470 or PA14_61400 | -
rJB00262: Malate dehydrogenase (ubiquinone-9 as acceptor) | L-Malate + Ubiquinone-9 → Ubiquinol-9 + Oxaloacetate | cytosol | - | PA14_19470 or PA14_61400 | -
rxn00250: pyruvate carboxylase | ATP + Pyruvate + H2CO3 → ADP + Phosphate + Oxaloacetate + H+ | cytosol | 6.4.1.1 | PA14_46320 | -

Genes: PA14_30180, PA14_30190, PA14_44030, PA14_44020, PA14_44060, PA14_44050, PA14_63850, PA14_44010, PA14_44000, PA14_66290, PA14_66310, PA14_19900, PA14_19910, PA14_43970, PA14_10260, PA14_10250, PA14_10240, PA14_53220, PA14_58030, PA14_56300, PA14_41470, PA14_44290, PA14_53970, PA14_19470, PA14_61400, PA14_46320